One subsystem of KBase model GCF_000299095.1, a genome-scale metabolic model of alpha proteobacterium HIMB5: 5 reactions and 7 genes.
The model file names no subsystems; reactions are grouped by the subsystem or pathway that their identifiers have in BiGG, VMH, KEGG or MetaCyc, so a group may be only a fragment of its pathway.

reaction | equation | compartment | EC | gene rule | PMID
3-Oxopropanoate:NAD+ oxidoreductase (decarboxylating, CoA-acetylating) | NAD + CoA + 3-Oxopropanoate <-> NADH + CO2 + Acetyl-CoA | cytosol | 1.2.1.18, 1.2.1.27 | HIMB5_RS00075 | -
L-Alanine:3-oxopropanoate aminotransferase | L-Alanine + 3-Oxopropanoate <-> Pyruvate + beta-Alanine | cytosol | 2.6.1.18 | HIMB5_RS01930 | -
3-aminopropanal:NAD+ oxidoreductase | NADH + 2 H+ + beta-Alanine <-> H2O + NAD + 3-Aminopropanal | cytosol | 1.2.1.-, 1.2.1.19, 1.2.1.3 | HIMB5_RS04845 and HIMB5_RS04200 | -
(R)-Pantoate:beta-alanine ligase (AMP-forming) | ATP + beta-Alanine + Pantoate -> PPi + AMP + 2 H+ + PAN | cytosol | 6.3.2.1 | HIMB5_RS03635 | -
3-Hydroxypropionyl-CoA hydro-lyase | 3-Hydroxypropanoyl-CoA <-> H2O + Acrylyl-CoA | cytosol | 4.2.1.116, 4.2.1.17 | HIMB5_RS04770 and HIMB5_RS04415 | -

Genes: HIMB5_RS00075, HIMB5_RS01930, HIMB5_RS04770, HIMB5_RS04415, HIMB5_RS04845, HIMB5_RS04200, HIMB5_RS03635

Subsystem: beta-Alanine metabolism